AGORA2 Streptococcus agalactiae MRI Z1 038: Urea cycle
Organism: Streptococcus agalactiae MRI Z1 038
5 reactions and 8 genes.

reaction | equation | compartment | EC | gene rule | PMID
L-Glutamate 5-Semialdehyde Dehydratase (Spontaneous) | L-Glutamate 5-semialdehyde => 1-Pyrroline-5-carboxylate + Water + proton | cytosol | - | - | -
Glycine Amidinotransferase, Cytosolic | L-arginine + Glycine <=> guanidinoacetic acid + Ornithine | cytosol | 2.1.4.1 | SAG0145_RS216420 or fsa [WP_000873297.1] or SAG0145_RS211145 or SAG0145_RS220295 | -
ornithine carbamoyltransferase | Carbamoyl phosphate + Ornithine <=> L-citrulline + proton + hydrogenphosphate | cytosol | 2.1.3.3 | argF [WP_000195399.1] or SAG0145_RS213725 or WP_000793624.1 or SAG0145_RS219280 | -
Ornithine Decarboxylase | proton + Ornithine => Carbon dioxide + Putrescine | cytosol | 4.1.1.17 | - | -
Spermidine Synthase | S-Adenosylmethioninamine + Putrescine => 5-Methylthioadenosine + proton + Spermidine | cytosol | 2.5.1.16 | - | -